KBase model GCF_000785105.2: Streptomycin biosynthesis
Organism: Lentilactobacillus curieae
3 reactions and 3 genes.
The model file names no subsystems; reactions are grouped by the subsystem or pathway that their identifiers have in BiGG, VMH, KEGG or MetaCyc, so a group may be only a fragment of its pathway.

1. dTDPglucose 4,6-hydro-lyase (rxn01997_c0), EC 4.2.1.46
   dTDPglucose -> H2O + dTDP-4-oxo-6-deoxy-D-glucose  (cytosol)
   Genes: PL11_RS01100

2. 1D-myo-Inositol 3-phosphate phosphohydrolase (rxn00883_c0), EC 3.1.3.25
   H2O + Inositol 3-phosphate -> Phosphate + L-Inositol  (cytosol)
   Genes: PL11_RS00590

3. ATP:D-glucose 6-phosphotransferase (rxn00216_c0), EC 2.7.1.1, 2.7.1.2
   ATP + D-Glucose <-> ADP + H+ + D-glucose-6-phosphate  (cytosol)
   Genes: PL11_RS08680